Pathway: Cysteine and methionine metabolism - Synechococcus sp. CBW1002
KEGG pathway synz00270
Organism: Synechococcus sp. CBW1002 (Prokaryotes > Bacteria > Cyanobacteriota > Synechococcus)
The steps and any description are KEGG's general ones. This genome's genes are matched to them by orthology.
Only part of this genome's gene assignments is listed here.
Class: Metabolism > Amino acid metabolism

Reactions
- S-Adenosylmethioninamine => 5'-Methylthioadenosine. S-Adenosylmethioninamine + Putrescine <=> 5'-Methylthioadenosine + Spermidine (R01920, EC 2.5.1.16). Catalysed by spermidine synthase: speE (H8F24_03890).
- 5'-Methylthioadenosine => S-Methyl-5-thio-D-ribose 1-phosphate. 5'-Methylthioadenosine + Orthophosphate <=> Adenine + S-Methyl-5-thio-D-ribose 1-phosphate (R01402, EC 2.4.2.28). Catalysed by 5'-methylthioadenosine phosphorylase: mtnP (H8F24_16405); purine-nucleoside/S-methyl-5'-thioadenosine phosphorylase / adenosine deaminase: pgeF (H8F24_00200).
- S-Methyl-5-thio-D-ribose 1-phosphate <=> S-Methyl-5-thio-D-ribulose 1-phosphate (R04420, EC 5.3.1.23). Catalysed by methylthioribose-1-phosphate isomerase: mtnA (H8F24_09185).
- S-Methyl-5-thio-D-ribulose 1-phosphate => 2,3-Diketo-5-methylthiopentyl-1-phosphate. S-Methyl-5-thio-D-ribulose 1-phosphate <=> 2,3-Diketo-5-methylthiopentyl-1-phosphate + H2O (R07392, EC 4.2.1.109). Catalysed by methylthioribulose-1-phosphate dehydratase: mtnB (H8F24_02175).
- 2,3-Diketo-5-methylthiopentyl-1-phosphate => 1,2-Dihydroxy-5-(methylthio)pent-1-en-3-one. 2,3-Diketo-5-methylthiopentyl-1-phosphate + H2O <=> 1,2-Dihydroxy-5-(methylthio)pent-1-en-3-one + Orthophosphate (R07395, EC 3.1.3.77). Catalysed by enolase-phosphatase E1: mtnC (H8F24_02180).
- L-Aspartate => 4-Phospho-L-aspartate. ATP + L-Aspartate <=> ADP + 4-Phospho-L-aspartate (R00480, EC 2.7.2.4). Catalysed by aspartate kinase: H8F24_06580.
- L-Homocysteine => L-Methionine. 5-Methyltetrahydrofolate + L-Homocysteine <=> Tetrahydrofolate + L-Methionine (R00946, EC 2.1.1.13). Catalysed by 5-methyltetrahydrofolate--homocysteine methyltransferase: metH (H8F24_16230).
- L-Serine <=> O-Acetyl-L-serine. L-Serine + Acetyl-CoA <=> O-Acetyl-L-serine + CoA (R00586, EC 2.3.1.30). Catalysed by serine O-acetyltransferase: cysE (H8F24_06410).

Modules complete in this genome
- Cysteine biosynthesis, serine => cysteine (M00021)
